Pathway: Sulfur relay system - Neorhizobium sp. NCHU2750
KEGG pathway nen04122
Organism: Neorhizobium sp. NCHU2750 (Prokaryotes > Bacteria > Alphaproteobacteria > Neorhizobium)
Genes are placed on KEGG's reference pathway by orthology. The organism may not use every step.
Class: Genetic Information Processing > Folding, sorting and degradation

## Interactions and regulation (reference wiring, genes placed by orthology)
NCHU2750_18080 [iscS] activates sseA.
NCHU2750_18080 [iscS] activates sirA.
moaD activates moaE.

## Genes
NCHU2750_18080: cysteine desulfurase [K04487; EC 2.8.1.7]
sseA (NCHU2750_49690): 3-mercaptopyruvate sulfurtransferase [K01011; EC 2.8.1.1, 2.8.1.2]
sseA (NCHU2750_14510): 3-mercaptopyruvate sulfurtransferase [K01011; EC 2.8.1.1, 2.8.1.2]
sirA (NCHU2750_33740): response regulator [K04085; EC 2.8.1.-]
mnmA (NCHU2750_26650): tRNA 2-thiouridylase [K00566; EC 2.8.1.13]
moaE (NCHU2750_10410): molybdenum cofactor biosynthesis protein E [K03635; EC 2.8.1.12]
moaA (NCHU2750_17060): molybdenum cofactor biosynthesis protein A [K03639; EC 4.1.99.22]
moaA (NCHU2750_32110): molybdenum cofactor biosynthesis protein A [K03639; EC 4.1.99.22]
moaD (NCHU2750_10420): molybdenum cofactor biosynthesis protein D [K03636]
moaC (NCHU2750_18980): molybdenum cofactor biosynthesis protein C [K03637; EC 4.6.1.17]
mogA (NCHU2750_32120): molybdopterin adenylyltransferase [K03831; EC 2.7.7.75]
moaB (NCHU2750_04330): molybdenum cofactor biosynthesis protein B [K03638; EC 2.7.7.75]
